Model Exported from COBRA Toolbox (hongzhonglu/yeast_GEM_multi_omics_analysis): Nitrogen metabolism
Organism: Saccharomyces cerevisiae S288C
5 reactions and 2 genes.

reaction | equation | compartment | EC | gene rule | PMID
bicarbonate formation | CO2 + H2O ⇌ bicarbonate + H+ | cytoplasm | - | - | -
bicarbonate formation | CO2 + H2O ⇌ bicarbonate + H+ | cytoplasm | - | - | -
bicarbonate formation | CO2 + H2O ⇌ bicarbonate + H+ | cytoplasm | - | NCE103 [YNL036W] | -
bicarbonate formation | CO2 + H2O ⇌ bicarbonate + H+ | cytoplasm | - | - | -
ethylnitronate:oxygen 2-oxidoreductase (nitrite-forming) | FMNH2 + oxygen + Ethylnitronate ⇌ acetaldehyde + FMN + 2 H+ + H2O + Nitrite | cytoplasm | - | YJR149W | -